One carbon pool by folate in an organism or community that the file does not name
Subsystem of SRR9275310.asm1 (Gibbons-Lab/2021_microbiome_course_data), a genome-scale metabolic model of an organism or community that the file does not name. It holds 3 reactions and 4 genes.
The model file names no subsystems; reactions are grouped by the subsystem or pathway that their identifiers have in BiGG, VMH, KEGG or MetaCyc, so a group may be only a fragment of its pathway.

- 7,8-Dihydrofolate + H+ + NADH -> NAD+ + 5,6,7,8-Tetrahydrofolate in the cytosol. Dihydrofolate reductase (NAD+) (EC 1.5.1.3), encoded by k141_373_69. KEGG R00936; MetaNetX MNXR97402.
- S Aminomethyldihydrolipoylprotein CH6NS2X + 5,6,7,8-Tetrahydrofolate -> Dihydrolipolprotein H2S2X + 5,10-Methylenetetrahydrofolate + Ammonium in the cytosol. Glycine cleavage complex (EC 2.1.2.10), encoded by k141_1204_57 or (k141_1204_57 and k141_868_22). KEGG R04125; MetaNetX MNXR100068.
- N1-(5-Phospho-D-ribosyl)glycinamide + H2O + 5,10-Methenyltetrahydrofolate -> N2-Formyl-N1-(5-phospho-D-ribosyl)glycinamide + 2 H+ + 5,6,7,8-Tetrahydrofolate in the cytosol. FGFT_1, encoded by k141_389_28.